Cardiolipin Biosynthesis CL(i-14:0/18:0/18:2(9Z,11Z)/24:0) (SMP0240208, PW241958)

Organism: Homo sapiens
Category: Metabolite Pathway / Metabolic

Description
Cardiolipin (CL) is an important component of the inner mitochondrial membrane where it constitutes about 20% of the total lipid composition. It is essential for the optimal function of numerous enzymes that are involved in mitochondrial energy metabolism (Wikipedia). Cardiolipin biosynthesis occurs mainly in the mitochondria, but there also exists an alternative synthesis route for CDP-diacylglycerol that takes place in the endoplasmic reticulum. This second route may supplement this pathway. All membrane-localized enzymes are coloured dark green in the image. First, dihydroxyacetone phosphate (or glycerone phosphate) from glycolysis is used by the cytosolic enzyme glycerol-3-phosphate dehydrogenase [NAD(+)] to synthesize sn-glycerol 3-phosphate. Second, the mitochondrial outer membrane enzyme glycerol-3-phosphate acyltransferase esterifies an acyl-group to the sn-1 position of sn-glycerol 3-phosphate to form 1-acyl-sn-glycerol 3-phosphate (lysophosphatidic acid or LPA). Third, the enzyme 1-acyl-sn-glycerol-3-phosphate acyltransferase converts LPA into phosphatidic acid (PA or 1,2-diacyl-sn-glycerol 3-phosphate) by esterifying an acyl-group to the sn-2 position of the glycerol backbone. PA is then transferred to the inner mitochondrial membrane to continue cardiolipin synthesis. Fourth, magnesium-dependent phosphatidate cytidylyltransferase catalyzes the conversion of PA into CDP-diacylglycerol. Fifth, CDP-diacylglycerol--glycerol-3-phosphate 3-phosphatidyltransferase synthesizes phosphatidylglycerophosphate (PGP). Sixth, phosphatidylglycerophosphatase and protein-tyrosine phosphatase dephosphorylates PGP to form phosphatidylglycerol (PG). Last, cardiolipin synthase catalyzes the synthesis of cardiolipin by transferring a phosphatidyl group from a second CDP-diacylglycerol to PG. It requires a divalent metal cation cofactor.

Proteins
Glycerol-3-phosphate dehydrogenase [NAD(+)], cytoplasmic (GPD1, P21695); 1-Acyl-sn-glycerol-3-phosphate acyltransferase epsilon (AGPAT5, Q9NUQ2); Phosphatidate cytidylyltransferase 2 (CDS2, O95674); CDP-diacylglycerol--glycerol-3-phosphate 3-phosphatidyltransferase, mitochondrial (PGS1, Q32NB8); Phosphatidylglycerophosphatase and protein-tyrosine phosphatase 1 (PTPMT1, Q8WUK0); Cardiolipin synthase (CRLS1, Q9UJA2); Glycerol-3-phosphate acyltransferase

Genes in the diagram
GPAM

Metabolites
Coenzyme A; Cytidine monophosphate; Cytidine triphosphate; Dihydroxyacetone phosphate; Glycerol 3-phosphate; Hydrogen Ion; Isotetradecanoyl-CoA; LysoPA(i-14:0/0:0); NAD; NADH; PG(16:0/16:0); Phosphate; Pyrophosphate; Stearoyl-CoA; Water

Reactions among these elements
1. Dihydroxyacetone phosphate + NADH => Glycerol 3-phosphate + NAD; catalyst: Glycerol-3-phosphate dehydrogenase [NAD(+)], cytoplasmic (GPD1)
2. Isotetradecanoyl-CoA + Glycerol 3-phosphate => Coenzyme A + LysoPA(i-14:0/0:0); catalyst: Glycerol-3-phosphate acyltransferase (GPAM)

References
PMID 16678169, PMID 21173190, PMID 22409430, PMID 16460752, PMID 24549054, PMID 7772607, PMID 14702039, PMID 17974005